KBase model GCF_000007145.1: Starch and sucrose metabolism
Organism: Xanthomonas campestris pv. campestris str. ATCC 33913
10 reactions and 15 genes.
The model file names no subsystems; reactions are grouped by the subsystem or pathway that their identifiers have in BiGG, VMH, KEGG or MetaCyc, so a group may be only a fragment of its pathway.

reaction | equation | compartment | EC | gene rule | PMID
rxn00022_c0: maltose glucohydrolase | H2O + Maltose -> 2 D-Glucose | cytosol | 3.2.1.20 | XCC2468 or (XCC1755 and XCC3163 and XCC2471) | -
rxn08127_c0: Amylomaltase (maltotetraose) | Maltose + Maltotetraose <-> D-Glucose + Maltopentaose | cytosol | 2.4.1.25, 2.4.1.8, 3.2.1.20 | XCC0411 | -
rxn08128_c0: Amylomaltase (maltopentaose) | Maltose + Maltopentaose <-> D-Glucose + Maltohexaose | cytosol | 2.4.1.25, 2.4.1.8, 3.2.1.20 | XCC0411 | -
rxn08126_c0: Amylomaltase (maltotriose) | Maltose + Amylotriose <-> D-Glucose + Maltotetraose | cytosol | 2.4.1.25, 2.4.1.8, 3.2.1.20 | XCC0411 | -
rxn00007_c0: alpha,alpha-Trehalose glucohydrolase | H2O + TRHL <-> 2 D-Glucose | cytosol | 3.2.1.28 | XCC3529 | -
rxn01134_c0: Maltose alpha-D-glucosylmutase | Maltose <-> TRHL | cytosol | 5.4.99.16 | XCC0134 | -
rxn00020_c0: cellobiose glucohydrolase | H2O + CELB -> 2 beta-D-Glucose | cytosol | 3.2.1.21 | (XCC1090 and XCC1515 and XCC1404 and XCC3814 and XCC1250) or XCC1775 | -
rxn02004_c0: Trehalose-6-phosphate phosphohydrolase | H2O + Trehalose 6-phosphate -> Phosphate + TRHL | cytosol | 3.1.3.12 | XCC3080 | -
rxn00702_c0: CTP:alpha-D-glucose-1-phosphate cytidylyltransferase | CTP + Glucose-1-phosphate <-> PPi + CDP-glucose | cytosol | 2.7.7.33 | XCC2015 | -
rxn00222_c0: cellobiose glucohydrolase | H2O + CELB -> 2 D-Glucose | cytosol | 3.2.1.21, 3.2.1.74 | XCC1090 and XCC1515 and XCC1404 and XCC3814 and XCC1250 | -